AGORA 1.03 Streptococcus infantarius subsp. infantarius ATCC BAA-102: Cholesterol metabolism
Organism: Streptococcus infantarius subsp. infantarius ATCC BAA-102
3 reactions and 1 gene.

- Dimethylallyl diphosphate + Isopentenyl diphosphate -> Geranyl diphosphate + Diphosphate in the cytosol. Dimethylallyltranstransferase (EC 2.5.1.1), encoded by 471872.6.peg.532.
- Geranyl diphosphate + Isopentenyl diphosphate -> Farnesyl diphosphate + Diphosphate in the cytosol. Geranyltranstransferase (EC 2.5.1.10), encoded by 471872.6.peg.532.
- CoA + (R)-mevalonate + 2 NADP+ <-> 2 H+ + Hydroxymethylglutaryl-CoA + 2 NADPH in the cytosol. (R)-Mevalonate:NADP+ Oxidoreductase (Coa Acylating), no gene assigned.